AGORA2 Blautia torques ERR1203966: Glycine, serine, alanine, and threonine metabolism
Organism: Blautia torques ERR1203966
9 reactions and 10 genes.

1. aspartate kinase, irreversible (ASPKi)
   L-aspartate + ATP -> 4-Phospho-L-aspartate + ADP  (cytosol)
   Genes: ERR1203966.contigs.RAST.CDS.2765

2. aspartate-semialdehyde dehydrogenase (ASAD), EC 1.2.1.11
   L-Aspartate 4-semialdehyde + NADP+ + phosphate <-> 4-Phospho-L-aspartate + H+ + NADPH  (cytosol)
   Genes: ERR1203966.contigs.RAST.CDS.1075

3. Glycine Hydroxymethyltransferase, Reversible (GHMT2r), EC 2.1.2.1
   L-serine + 5,6,7,8-Tetrahydrofolate <-> Glycine + H2O + 5,10-Methylenetetrahydrofolate  (cytosol)
   Genes: ERR1203966.contigs.RAST.CDS.2599

4. homoserine dehydrogenase (NADH) (HSDx), EC 1.1.1.3
   L-homoserine + NAD+ <-> L-Aspartate 4-semialdehyde + H+ + NADH  (cytosol)
   Genes: ERR1203966.contigs.RAST.CDS.597 or ERR1203966.contigs.RAST.CDS.154

5. homoserine dehydrogenase (NADPH) (HSDy), EC 1.1.1.3
   L-homoserine + NADP+ <-> L-Aspartate 4-semialdehyde + H+ + NADPH  (cytosol)
   Genes: ERR1203966.contigs.RAST.CDS.597 or ERR1203966.contigs.RAST.CDS.154

6. 3-Phospho-D-glycerateNAD+ 2-oxidoreductase (PGCDr), EC 1.1.1.95
   3-Phospho-D-glycerate + NAD+ <-> 3-phosphonatooxypyruvate(3-) + H+ + NADH  (cytosol)
   Genes: ERR1203966.contigs.RAST.CDS.2502 or ERR1203966.contigs.RAST.CDS.980

7. Phosphoserine Transaminase (PSERT), EC 2.6.1.52
   3-phosphonatooxypyruvate(3-) + L-glutamate -> 2-Oxoglutarate + O-Phospho-L-serine  (cytosol)
   Genes: ERR1203966.contigs.RAST.CDS.981

8. Threonine Synthase (THRS), EC 4.2.3.1
   H2O + O-phosphonato-L-homoserine(2-) -> phosphate + L-threonine  (cytosol)
   Genes: ERR1203966.contigs.RAST.CDS.1071

9. L-Threonine Deaminase (THRD_L), EC 4.3.1.19
   L-threonine -> 2-Oxobutanoate + Ammonium  (cytosol)
   Genes: ERR1203966.contigs.RAST.CDS.964